Gut microbiome atlas model msp_0974c: Exchange and demand reactions
Organism: Gemella sanguinis (metagenomic species pangenome msp_0974c)
140 reactions.

Boundary reactions, boundary, both ways: Cl-; Na+; Cu2+; Mg; Ca2+; H2O; H2; Fe2+; fe3; L-Alanine; L-Arginine; L-Asparagine; L-Aspartate; L-Cysteine; L-Glutamate; L-Glutamine; L-Histidine; L-Isoleucine; L-Leucine; L-Lysine; L-Methionine; L-Phenylalanine; L-Threonine; L-Tryptophan; L-Tyrosine; L-Valine; Glycine; L-Proline; Mn2+; Co2+; Folate; H+; Zn2+; L-Serine.
Boundary reactions, boundary, closed by default: Sulfate; O2; H2S; Amylotriose; Cytidine; Cytosine; D-Alanine; Deoxyguanosine; Deoxyinosine; Deoxyuridine; D-Serine; Glycerol; GSH; Guanine; Homocysteine; L-Inositol; Ornithine; PPi; XAN; 5'-Deoxyadenosine; BET; Calomide; Cbl; Citrate; Cys-Gly; Dulcose; Glycolaldehyde; Maltohexaose; Methanol; N-Acetyl-D-glucosamine; Putrescine; Salicin; Sorbitol; Spermidine; Taurine; Thiamin; TRHL; Ursin; Oxidized glutathione; Adenine; Nicotinamide; 4-Hydroxybenzoate; D-Glutamate; Nitrate; N-Acetyl-D-mannosamine; Siroheme; Menaquinone 7; 2-Demethylmenaquinone 8; Menaquinone 8; Ubiquinone-8; ABEE; Neu5Ac; Nicotinamide ribonucleotide; 1,2-Diacyl-sn-glycerol dioctadecanoyl; D-Mannitol; L-Fucose; Linolenate; Amylose; Linoleate; Melitose; H2O2; NO; Sulfite.
Boundary reactions, boundary, leaves the system: NH3; Biomass; D-Lactate; Ethanol; Formate; L-Lactate; Propionate; CO2; Acetate; Succinate; Acetaldehyde; Choline; Formaldehyde; Fumarate; indol; Arachidonate; Isovaleric acid.
Boundary reactions, boundary, enters the system: Nitrite; Phosphate; D-Glucose; Adenosine; AMP; Deoxyadenosine; Deoxycytidine; D-Ribose; Heme; HYXN; Inosine; LACT; L-Arabinose; Maltose; Niacin; Riboflavin; Sucrose; Thymidine; Uracil; Uridine; PAN; D-Fructose; D-Mannose; beta D-Galactose; Starch; Melibiose.